A KEGG organism pathway
Organism: Methylobacterium sp. XJLW (Prokaryotes > Bacteria > Alphaproteobacteria > Methylobacterium)
Projected from a reference pathway through KEGG orthologs, so not all of it need apply to this organism.
Only part of this genome's gene assignments is listed here. (part 3 of 4)

Further reactions:
- FMN <=> FAD. ATP + FMN <=> Diphosphate + FAD (R00161, EC 2.7.7.2). Catalysed by riboflavin kinase / FMN adenylyltransferase: A3862_26135.
- 1-Deoxy-D-xylulose 5-phosphate + Iminoglycine + Thiocarboxy-[sulfur-carrier protein] <=> 2-[(2R,5Z)-2-Carboxy-4-methylthiazol-5(2H)-ylidene]ethyl phosphate. 1-Deoxy-D-xylulose 5-phosphate + Iminoglycine + Thiocarboxy-[sulfur-carrier protein] <=> 2-[(2R,5Z)-2-Carboxy-4-methylthiazol-5(2H)-ylidene]ethyl phosphate + Sulfur-carrier protein + 2 H2O (R10247, EC 2.8.1.10). Catalysed by thiazole synthase: thiG (A3862_28035).
- Aminoimidazole ribotide <=> 4-Amino-2-methyl-5-(phosphooxymethyl)pyrimidine. Aminoimidazole ribotide + S-Adenosyl-L-methionine <=> 4-Amino-2-methyl-5-(phosphooxymethyl)pyrimidine + 5'-Deoxyadenosine + L-Methionine + Formate + CO (R03472, EC 4.1.99.17). Catalysed by phosphomethylpyrimidine synthase: A3862_15955.
- Demethylmenaquinol <=> Menaquinol. Demethylmenaquinol + S-Adenosyl-L-methionine <=> Menaquinol + S-Adenosyl-L-homocysteine (R09736, EC 2.1.1.163). Catalysed by demethylmenaquinone methyltransferase / 2-methoxy-6-polyprenyl-1,4-benzoquinol methylase: A3862_18395.
- 2-Methoxy-6-all-trans-polyprenyl-1,4-benzoquinol <=> 5-Methoxy-2-methyl-3-(all-trans-polyprenyl)benzene-1,4-diol. S-Adenosyl-L-methionine + 2-Methoxy-6-all-trans-polyprenyl-1,4-benzoquinol <=> S-Adenosyl-L-homocysteine + 5-Methoxy-2-methyl-3-(all-trans-polyprenyl)benzene-1,4-diol (R09737, EC 2.1.1.201). Catalysed by demethylmenaquinone methyltransferase / 2-methoxy-6-polyprenyl-1,4-benzoquinol methylase: A3862_18395.
- N-Succinyl-2-L-amino-6-oxoheptanedioate <=> N-Succinyl-LL-2,6-diaminoheptanedioate. N-Succinyl-LL-2,6-diaminoheptanedioate + 2-Oxoglutarate <=> N-Succinyl-2-L-amino-6-oxoheptanedioate + L-Glutamate (R04475, EC 2.6.1.17). Catalysed by acetylornithine/N-succinyldiaminopimelate aminotransferase: A3862_19190.
- L-Homoserine <=> O-Succinyl-L-homoserine. Succinyl-CoA + L-Homoserine <=> CoA + O-Succinyl-L-homoserine (R01777, EC 2.3.1.46). Catalysed by homoserine O-acetyltransferase/O-succinyltransferase: A3862_21540.
- O-Succinyl-L-homoserine <=> L-Cystathionine. O-Succinyl-L-homoserine + L-Cysteine <=> L-Cystathionine + Succinate (R03260, EC 2.5.1.48). Catalysed by cystathionine gamma-synthase: A3862_09325.
- L-Cystathionine <=> L-Homocysteine. L-Cystathionine + H2O <=> L-Homocysteine + Ammonia + Pyruvate (R01286, EC 4.4.1.13). Catalysed by cysteine-S-conjugate beta-lyase: A3862_19980.
- Adenosyl cobyrinate a,c diamide <=> Adenosyl cobyrinate hexaamide. Adenosyl cobyrinate a,c diamide + 4 L-Glutamine + 4 ATP + 4 H2O <=> Adenosyl cobyrinate hexaamide + 4 L-Glutamate + 4 Orthophosphate + 4 ADP (R05225, EC 6.3.5.10). Catalysed by adenosylcobyric acid synthase: A3862_23525.
- Adenosine-GDP-cobinamide + alpha-Ribazole <=> Cobamide coenzyme. Cobamide coenzyme + GMP <=> Adenosine-GDP-cobinamide + alpha-Ribazole (R05223, EC 2.7.8.26). Catalysed by adenosylcobinamide-GDP ribazoletransferase: A3862_21075.
- 5-Carboxy-2-pentenoyl-CoA <=> (3S)-3-Hydroxyadipyl-CoA. 5-Carboxy-2-pentenoyl-CoA + H2O <=> (3S)-3-Hydroxyadipyl-CoA (R06942, EC 4.2.1.17). Catalysed by enoyl-CoA hydratase: A3862_12530; 3-hydroxyacyl-CoA dehydrogenase / enoyl-CoA hydratase / 3-hydroxybutyryl-CoA epimerase: A3862_02210.
- (3S)-3-Hydroxyadipyl-CoA <=> 3-Oxoadipyl-CoA. (3S)-3-Hydroxyadipyl-CoA + NAD+ <=> 3-Oxoadipyl-CoA + NADH + H+ (R06941, EC 1.1.1.157, 1.1.1.35). Catalysed by 3-hydroxybutyryl-CoA dehydrogenase: A3862_05045, A3862_16990, A3862_21245; 3-hydroxyacyl-CoA dehydrogenase / enoyl-CoA hydratase / 3-hydroxybutyryl-CoA epimerase: A3862_02210.
- L-Formylkynurenine <=> L-Kynurenine. L-Formylkynurenine + H2O <=> Formate + L-Kynurenine (R01959, EC 3.5.1.9). Catalysed by arylformamidase: A3862_15185.
- 3-Methylbutanoyl-CoA <=> 3-Methylcrotonyl-CoA. 3-Methylbutanoyl-CoA + FAD <=> 3-Methylcrotonyl-CoA + FADH2 (R04095, EC 1.3.8.7). Catalysed by acyl-CoA dehydrogenase: A3862_09140, A3862_17535.
- 2-C-Methyl-D-erythritol 4-phosphate <=> 4-(Cytidine 5'-diphospho)-2-C-methyl-D-erythritol. 2-C-Methyl-D-erythritol 4-phosphate + CTP <=> 4-(Cytidine 5'-diphospho)-2-C-methyl-D-erythritol + Diphosphate (R05633, EC 2.7.7.60). Catalysed by 2-C-methyl-D-erythritol 4-phosphate cytidylyltransferase / 2-C-methyl-D-erythritol 2,4-cyclodiphosphate synthase: ispDF (A3862_19955).
- 2-Phospho-4-(cytidine 5'-diphospho)-2-C-methyl-D-erythritol <=> 2-C-Methyl-D-erythritol 2,4-cyclodiphosphate. 2-Phospho-4-(cytidine 5'-diphospho)-2-C-methyl-D-erythritol <=> 2-C-Methyl-D-erythritol 2,4-cyclodiphosphate + CMP (R05637, EC 4.6.1.12). Catalysed by 2-C-methyl-D-erythritol 4-phosphate cytidylyltransferase / 2-C-methyl-D-erythritol 2,4-cyclodiphosphate synthase: ispDF.
- Indoleglycerol phosphate <=> Indole. Indoleglycerol phosphate <=> Indole + D-Glyceraldehyde 3-phosphate (R02340, EC 4.2.1.20). Catalysed by tryptophan synthase alpha chain: A3862_14535.
- 3-Methyl-2-oxobutanoic acid <=> 2-Dehydropantoate. 5,10-Methylenetetrahydrofolate + 3-Methyl-2-oxobutanoic acid + H2O <=> Tetrahydrofolate + 2-Dehydropantoate (R01226, EC 2.1.2.11). Catalysed by 3-methyl-2-oxobutanoate hydroxymethyltransferase: A3862_21130.
- 3-Dehydroquinate <=> 3-Dehydroshikimate. 3-Dehydroquinate <=> 3-Dehydroshikimate + H2O (R03084, EC 4.2.1.10). Catalysed by 3-dehydroquinate dehydratase II: A3862_04110.
- Acetate <=> Acetyl-CoA. ATP + Acetate + CoA <=> AMP + Diphosphate + Acetyl-CoA (R00235, EC 6.2.1.1). Catalysed by acetyl-CoA synthetase: A3862_02700, A3862_12535.
- L-Gulonate <=> L-Gulono-1,4-lactone. L-Gulono-1,4-lactone + H2O <=> L-Gulonate (R02933, EC 3.1.1.17). Catalysed by gluconolactonase: A3862_20225.
- 3-Amino-2-oxopropyl phosphate <=> Pyridoxine phosphate. 3-Amino-2-oxopropyl phosphate + 1-Deoxy-D-xylulose 5-phosphate <=> Pyridoxine phosphate + Orthophosphate + 2 H2O (R05838, EC 2.6.99.2). Catalysed by pyridoxine 5-phosphate synthase: A3862_14175.
- IMP <=> Inosine. IMP + H2O <=> Inosine + Orthophosphate (R01126, EC 3.1.3.5). Catalysed by 5'/3'-nucleotidase: A3862_19385.
- AMP <=> Adenosine. AMP + H2O <=> Adenosine + Orthophosphate (R00183, EC 3.1.3.5). Catalysed by 5'/3'-nucleotidase: A3862_19385.
- Hypoxanthine <=> Xanthine. Hypoxanthine + NAD+ + H2O <=> Xanthine + NADH + H+ (R01768, EC 1.17.1.4). Catalysed by xanthine dehydrogenase YagR molybdenum-binding subunit: A3862_10075; xanthine dehydrogenase YagS FAD-binding subunit: A3862_03370, A3862_08985, A3862_15545; xanthine dehydrogenase YagT iron-sulfur-binding subunit: A3862_03365, A3862_08990, A3862_15550, A3862_23200.
- 2-trans,6-trans-Farnesal <=> Farnesoic acid. 2-trans,6-trans-Farnesal + NAD+ + H2O <=> Farnesoic acid + NADH + H+ (R08146, EC 1.2.1.3). Catalysed by aldehyde dehydrogenase (NAD+): A3862_07665.
- 3-Ureidopropionate <=> beta-Alanine. 3-Ureidopropionate + H2O <=> beta-Alanine + CO2 + Ammonia (R00905, EC 3.5.1.6). Catalysed by beta-ureidopropionase / N-carbamoyl-L-amino-acid hydrolase: A3862_09405, A3862_15265, A3862_16590, A3862_23005, A3862_29250.
- (R)-3-Ureidoisobutyrate <=> (R)-3-Amino-2-methylpropanoate. (R)-3-Ureidoisobutyrate + H2O <=> (R)-3-Amino-2-methylpropanoate + CO2 + Ammonia (R04666, EC 3.5.1.6). Catalysed by beta-ureidopropionase / N-carbamoyl-L-amino-acid hydrolase: A3862_09405, A3862_15265, A3862_16590, A3862_23005, A3862_29250.
- Carbamoyl phosphate <=> N-Carbamoyl-L-aspartate. Carbamoyl phosphate + L-Aspartate <=> Orthophosphate + N-Carbamoyl-L-aspartate (R01397, EC 2.1.3.2). Catalysed by aspartate carbamoyltransferase catalytic subunit: A3862_25535.
- N-Carbamoyl-L-aspartate <=> (S)-Dihydroorotate. (S)-Dihydroorotate + H2O <=> N-Carbamoyl-L-aspartate (R01993, EC 3.5.2.3). Catalysed by dihydroorotase: A3862_15190.
- (S)-Malate <=> Glyoxylate. (S)-Malate + CoA <=> Acetyl-CoA + H2O + Glyoxylate (R00472, EC 2.3.3.9). Catalysed by malate synthase: A3862_22290.
- Dethiobiotin <=> Biotin. Dethiobiotin + Sulfur donor + 2 S-Adenosyl-L-methionine + 2 e- + 2 H+ <=> Biotin + 2 L-Methionine + 2 5'-Deoxyadenosine (R01078, EC 2.8.1.6). Catalysed by biotin synthase: A3862_05800.
- Urate <=> 5-Hydroxyisourate. Urate + Oxygen + H2O <=> 5-Hydroxyisourate + Hydrogen peroxide (R02106, EC 1.7.3.3). Catalysed by urate oxidase: A3862_01265.
- Maleic acid <=> Fumarate (R01087, EC 5.2.1.1). Catalysed by maleate isomerase: A3862_24455.
- Amylose <=> Starch (R02110, EC 2.4.1.18). Catalysed by 1,4-alpha-glucan branching enzyme: A3862_22885.
- Starch <=> Maltodextrin. Starch + n H2O <=> (n+1) Maltodextrin (R11261, EC 3.2.1.68). Catalysed by isoamylase: A3862_24830.
- S-Adenosyl-L-homocysteine <=> S-Ribosyl-L-homocysteine. S-Adenosyl-L-homocysteine + H2O <=> S-Ribosyl-L-homocysteine + Adenine (R00194, EC 3.2.2.9). Catalysed by adenosylhomocysteine nucleosidase: A3862_03540.
- 7,8-Dihydroneopterin 3'-triphosphate <=> 6-Pyruvoyltetrahydropterin. 7,8-Dihydroneopterin 3'-triphosphate <=> 6-Pyruvoyltetrahydropterin + Triphosphate (R04286, EC 4.2.3.12). Catalysed by 6-pyruvoyltetrahydropterin/6-carboxytetrahydropterin synthase: A3862_21100.
- dTMP <=> dTDP. ATP + dTMP <=> ADP + dTDP (R02094, EC 2.7.4.9). Catalysed by dTMP kinase: A3862_23330.
- Indoleglycerol phosphate <=> L-Tryptophan. L-Serine + Indoleglycerol phosphate <=> L-Tryptophan + D-Glyceraldehyde 3-phosphate + H2O (R02722, EC 4.2.1.20). Catalysed by tryptophan synthase alpha chain: A3862_14535.
- (2R)-3-Sulfolactate <=> 3-Sulfopyruvate. (2R)-3-Sulfolactate + NAD+ <=> 3-Sulfopyruvate + NADH + H+ (R07136, EC 1.1.1.37). Catalysed by malate dehydrogenase: A3862_25980.
- 4-Maleylacetoacetate <=> 4-Fumarylacetoacetate (R03181, EC 5.2.1.2). Catalysed by maleylacetoacetate isomerase: A3862_13090.
- O-Phospho-L-homoserine <=> L-Threonine. O-Phospho-L-homoserine + H2O <=> L-Threonine + Orthophosphate (R01466, EC 4.2.3.1). Catalysed by threonine synthase: A3862_23145.
- UDP-glucose <=> Amylose. UDP-glucose + Amylose <=> UDP + Amylose (R00292, EC 2.4.1.11). Catalysed by glycogen synthase: A3862_01365.
- (8S)-3',8-Cyclo-7,8-dihydroguanosine 5'-triphosphate <=> Precursor Z. (8S)-3',8-Cyclo-7,8-dihydroguanosine 5'-triphosphate + H2O <=> Precursor Z + Diphosphate (R11372, EC 4.6.1.17). Catalysed by cyclic pyranopterin monophosphate synthase: A3862_16460.
- Molybdopterin <=> Adenylated molybdopterin. ATP + Molybdopterin <=> Diphosphate + Adenylated molybdopterin (R09726, EC 2.7.7.75). Catalysed by molybdopterin adenylyltransferase: A3862_13095.
- Sarcosine <=> Glycine. Sarcosine + H2O + Oxygen <=> Glycine + Formaldehyde + Hydrogen peroxide (R00610, EC 1.5.3.1). Catalysed by sarcosine oxidase: A3862_14760.
- 3-Aminopropanal <=> beta-Alanine. 3-Aminopropanal + NAD+ + H2O <=> beta-Alanine + NADH + H+ (R00904, EC 1.2.1.3). Catalysed by aldehyde dehydrogenase (NAD+): A3862_07665.
- L-Histidine <=> Hercynine. L-Histidine + 3 S-Adenosyl-L-methionine + H+ <=> Hercynine + 3 S-Adenosyl-L-homocysteine (R01169, EC 2.1.1.44). Catalysed by L-histidine Nalpha-methyltransferase: A3862_26640.
- UMP <=> UDP. ATP + UMP <=> ADP + UDP (R00158, EC 2.7.4.22). Catalysed by uridylate kinase: A3862_14220.
- 3-Deoxy-D-manno-octulosonate <=> CMP-3-deoxy-D-manno-octulosonate. CTP + 3-Deoxy-D-manno-octulosonate <=> Diphosphate + CMP-3-deoxy-D-manno-octulosonate (R03351, EC 2.7.7.38). Catalysed by 3-deoxy-manno-octulosonate cytidylyltransferase (CMP-KDO synthetase): A3862_13230.
- L-Arginine <=> Guanidinoacetate. L-Arginine + Glycine <=> L-Ornithine + Guanidinoacetate (R00565, EC 2.1.4.1). Catalysed by glycine amidinotransferase: A3862_25690.
- L-Glutamate <=> L-Glutamyl 5-phosphate. ATP + L-Glutamate <=> ADP + L-Glutamyl 5-phosphate (R00239, EC 2.7.2.11). Catalysed by glutamate 5-kinase: A3862_01735.
- D-Galactose <=> alpha-D-Galactose (R10619, EC 5.1.3.3). Catalysed by aldose 1-epimerase: A3862_10480.
- 1-Acyl-sn-glycerol 3-phosphate <=> Phosphatidate. Phosphatidate + CoA <=> 1-Acyl-sn-glycerol 3-phosphate + Acyl-CoA (R02241, EC 2.3.1.51). Catalysed by 1-acyl-sn-glycerol-3-phosphate acyltransferase: A3862_12695, A3862_18580.
- dTDP-4-oxo-6-deoxy-D-glucose <=> dTDP-4-dehydro-beta-L-rhamnose (R06514, EC 5.1.3.13). Catalysed by dTDP-4-dehydrorhamnose 3,5-epimerase: A3862_18890.
- 2,5-Dioxopentanoate <=> 2-Oxoglutarate. 2,5-Dioxopentanoate + NADP+ + H2O <=> 2-Oxoglutarate + NADPH + H+ (R00264, EC 1.2.1.3). Catalysed by aldehyde dehydrogenase (NAD+): A3862_07665.
- 3-Methyl-2-oxobutanoic acid + Acetyl-CoA <=> alpha-Isopropylmalate. alpha-Isopropylmalate + CoA <=> Acetyl-CoA + 3-Methyl-2-oxobutanoic acid + H2O (R01213, EC 2.3.3.13). Catalysed by 2-isopropylmalate synthase: A3862_18415.
- N-Acylsphingosine <=> Glucosylceramide. UDP-glucose + N-Acylsphingosine <=> UDP + Glucosylceramide (R01497, EC 2.4.1.80). Catalysed by ceramide glucosyltransferase: A3862_25705.
- Nitrite <=> Ammonia. Ammonia + 2 H2O + 6 Oxidized ferredoxin <=> Nitrite + 6 Reduced ferredoxin + 6 H+ (R00790, EC 1.7.7.1). Catalysed by ferredoxin-nitrite reductase: nirA (A3862_19285).
- Methanol <=> Formaldehyde. Methanol + 2 Ferricytochrome cL <=> Formaldehyde + 2 Ferrocytochrome cL + 2 H+ (R01146, EC 1.1.2.7). Catalysed by methanol dehydrogenase (cytochrome c) subunit 1: A3862_10300.
- Starch <=> D-Glucose 1-phosphate. Starch + Orthophosphate <=> Amylose + D-Glucose 1-phosphate (R02111, EC 2.4.1.1). Catalysed by 4-alpha-glucanotransferase: A3862_22870.
- Hexadecanoic acid <=> Palmitoyl-CoA. ATP + Hexadecanoic acid + CoA <=> AMP + Palmitoyl-CoA + Diphosphate (R01280, EC 6.2.1.3). Catalysed by long-chain-fatty-acid---CoA ligase: A3862_01040, A3862_28150.
- Ubiquinone + NADH + H+ => Ubiquinol + NAD+. Ubiquinone + NADH + H+ + 4 H+ <=> Ubiquinol + NAD+ + 4 H+ (R11945, EC 7.1.1.2). Catalysed by NADH-quinone oxidoreductase subunit B: A3862_20665; NADH-quinone oxidoreductase subunit F: A3862_20685; NADH-quinone oxidoreductase subunit I: A3862_20700; NADH-quinone oxidoreductase subunit M: A3862_20720.
- 2-Oxoadipate <=> Glutaryl-CoA. 2-Oxoadipate + CoA + NAD+ <=> Glutaryl-CoA + CO2 + NADH + H+ (R01933, EC 1.2.1.-). Catalysed by dihydrolipoyl dehydrogenase: A3862_02640, A3862_12865, A3862_25610, A3862_25945; 2-oxoglutarate dehydrogenase E2 component (dihydrolipoamide succinyltransferase): A3862_25955.
- Malonyl-[acyl-carrier protein] + Hexadecanoyl-[acp] <=> 3-Oxostearoyl-[acp]. Hexadecanoyl-[acp] + Malonyl-[acyl-carrier protein] <=> 3-Oxostearoyl-[acp] + Acyl-carrier protein + CO2 (R07762, EC 2.3.1.179, 2.3.1.41). Catalysed by 3-oxoacyl-[acyl-carrier-protein] synthase I: A3862_18330; 3-oxoacyl-[acyl-carrier-protein] synthase II: A3862_06015, A3862_16595, A3862_21435.
- 3-Oxostearoyl-[acp] <=> (3R)-3-Hydroxyoctadecanoyl-[acyl-carrier protein]. 3-Oxostearoyl-[acp] + NADPH + H+ <=> (3R)-3-Hydroxyoctadecanoyl-[acyl-carrier protein] + NADP+ (R07763, EC 1.1.1.100). Catalysed by 3-oxoacyl-[acyl-carrier protein] reductase: A3862_05155, A3862_16600, fabG, A3862_21445, A3862_22270, A3862_29035.
- (3R)-3-Hydroxyoctadecanoyl-[acyl-carrier protein] <=> (2E)-Octadecenoyl-[acp]. (3R)-3-Hydroxyoctadecanoyl-[acyl-carrier protein] <=> (2E)-Octadecenoyl-[acp] + H2O (R07764, EC 2.3.1.-, 4.2.1.-). Catalysed by 3-hydroxyacyl-[acyl-carrier-protein] dehydratase: A3862_06020, A3862_14270.
- (2E)-Octadecenoyl-[acp] <=> Octadecanoyl-[acyl-carrier protein]. (2E)-Octadecenoyl-[acp] + NADH + H+ <=> Octadecanoyl-[acyl-carrier protein] + NAD+ (R07765, EC 1.3.1.9). Catalysed by enoyl-[acyl-carrier protein] reductase I: A3862_03055, A3862_18335.
- Retinol <=> Retinal. Retinol + NAD+ <=> Retinal + NADH + H+ (R02124, EC 1.1.1.1). Catalysed by alcohol dehydrogenase, propanol-preferring: A3862_11245.
- CoA <=> Acyl-carrier protein. CoA + Apo-[acyl-carrier protein] <=> Adenosine 3',5'-bisphosphate + Acyl-carrier protein (R01625, EC 2.7.8.-). Catalysed by 4'-phosphopantetheinyl transferase: A3862_02175.
- Acetoacetyl-CoA <=> Acetoacetate. Succinyl-CoA + Acetoacetate <=> Succinate + Acetoacetyl-CoA (R00410, EC 2.8.3.5). Catalysed by 3-oxoacid CoA-transferase subunit A: A3862_06110; 3-oxoacid CoA-transferase subunit B: A3862_06115.
- Acetoacetyl-CoA <=> (S)-3-Hydroxybutanoyl-CoA. (S)-3-Hydroxybutanoyl-CoA + NADP+ <=> Acetoacetyl-CoA + NADPH + H+ (R01976, EC 1.1.1.157). Catalysed by 3-hydroxybutyryl-CoA dehydrogenase: A3862_05045, A3862_16990, A3862_21245.
- (S)-3-Hydroxybutanoyl-CoA <=> (R)-3-Hydroxybutanoyl-CoA (R03276, EC 5.1.2.3). Catalysed by 3-hydroxyacyl-CoA dehydrogenase / enoyl-CoA hydratase / 3-hydroxybutyryl-CoA epimerase: A3862_02210.
- (R)-3-Hydroxybutanoyl-CoA <=> Poly-beta-hydroxybutyrate. n (R)-3-Hydroxybutanoyl-CoA <=> Poly-beta-hydroxybutyrate + n CoA (R04254, EC 2.3.1.304). Catalysed by poly[(R)-3-hydroxyalkanoate] polymerase subunit PhaC: A3862_05785, A3862_11125, A3862_18750; poly[(R)-3-hydroxyalkanoate] polymerase subunit PhaE: A3862_18755.
- Poly-beta-hydroxybutyrate <=> (R)-3-((R)-3-Hydroxybutanoyloxy)butanoate. Poly-beta-hydroxybutyrate + H2O <=> Poly[(R)-3-hydroxybutanoate]x + (R)-3-((R)-3-Hydroxybutanoyloxy)butanoate (R05118, EC 3.1.1.75). Catalysed by poly(3-hydroxybutyrate) depolymerase: A3862_09530, A3862_17025.
- Methylmalonate <=> (R)-Methylmalonyl-CoA. Methylmalonate + CoA + ATP <=> (R)-Methylmalonyl-CoA + AMP + Diphosphate (R03383, EC 6.2.1.-). Catalysed by malonyl-CoA/methylmalonyl-CoA synthetase: A3862_23480.
- 2,5-Dichloro-4-oxohex-2-enedioate <=> 2,5-Dichloro-carboxymethylenebut-2-en-4-olide. 2,5-Dichloro-carboxymethylenebut-2-en-4-olide + H2O <=> 2,5-Dichloro-4-oxohex-2-enedioate (R06835, EC 3.1.1.45). Catalysed by carboxymethylenebutenolidase: A3862_18090.
- L-Glutamate <=> L-Glutamine. L-Glutamine + H2O <=> L-Glutamate + Ammonia (R00256, EC 3.5.1.2, 6.3.5.5). Catalysed by glutaminase: A3862_13800; carbamoyl-phosphate synthase large subunit: A3862_28095; phosphoribosylformylglycinamidine synthase subunit PurQ / glutaminase: A3862_09555.
- 2-Oxoglutarate <=> L-Glutamate. 2 L-Glutamate + NADP+ <=> L-Glutamine + 2-Oxoglutarate + NADPH + H+ (R00114, EC 1.4.1.13). Catalysed by glutamate synthase (NADPH) small chain: gltD.
- L-Glutamate <=> (S)-1-Pyrroline-5-carboxylate. (S)-1-Pyrroline-5-carboxylate + NAD+ + 2 H2O <=> L-Glutamate + NADH + H+ (R00707, EC 1.2.1.88). Catalysed by RHH-type transcriptional regulator, proline utilization regulon repressor / proline dehydrogenase / delta 1-pyrroline-5-carboxylate dehydrogenase: putA.
- Glyoxylate <=> Glycolate. Glycolate + NADP+ <=> Glyoxylate + NADPH + H+ (R00465, EC 1.1.1.79). Catalysed by glyoxylate/hydroxypyruvate reductase: A3862_03185.
- L-erythro-4-Hydroxyglutamate <=> L-1-Pyrroline-3-hydroxy-5-carboxylate. L-1-Pyrroline-3-hydroxy-5-carboxylate + NAD+ + 2 H2O <=> L-erythro-4-Hydroxyglutamate + NADH + H+ (R04444, EC 1.2.1.88). Catalysed by RHH-type transcriptional regulator, proline utilization regulon repressor / proline dehydrogenase / delta 1-pyrroline-5-carboxylate dehydrogenase: putA.
- L-erythro-4-Hydroxyglutamate <=> L-1-Pyrroline-3-hydroxy-5-carboxylate. L-1-Pyrroline-3-hydroxy-5-carboxylate + NADP+ + 2 H2O <=> L-erythro-4-Hydroxyglutamate + NADPH + H+ (R04445, EC 1.2.1.88). Catalysed by RHH-type transcriptional regulator, proline utilization regulon repressor / proline dehydrogenase / delta 1-pyrroline-5-carboxylate dehydrogenase: putA.
- L-erythro-4-Hydroxyglutamate <=> L-4-Hydroxyglutamate semialdehyde. L-erythro-4-Hydroxyglutamate + NADH + H+ <=> L-4-Hydroxyglutamate semialdehyde + NAD+ + H2O (R05051, EC 1.2.1.88). Catalysed by RHH-type transcriptional regulator, proline utilization regulon repressor / proline dehydrogenase / delta 1-pyrroline-5-carboxylate dehydrogenase: putA.
- Glyoxylate <=> Glycolate. Glycolate + Acceptor <=> Glyoxylate + Reduced acceptor (R00476, EC 1.1.99.14). Catalysed by glycolate dehydrogenase FAD-linked subunit: A3862_09750; glycolate dehydrogenase FAD-binding subunit: A3862_08135; glycolate dehydrogenase iron-sulfur subunit: A3862_08140.
- L-Serine + Glyoxylate <=> Glycine + Hydroxypyruvate. L-Serine + Pyruvate <=> Hydroxypyruvate + L-Alanine (R00585, EC 2.6.1.51). Catalysed by alanine-glyoxylate transaminase / serine-glyoxylate transaminase / serine-pyruvate transaminase: A3862_13135.
- alpha-Aminopropiononitrile <=> Alanine. alpha-Aminopropiononitrile + 2 H2O <=> Alanine + Ammonia (R03542, EC 3.5.5.1). Catalysed by nitrilase: A3862_15380.
- gamma-Amino-gamma-cyanobutanoate <=> Glutamate. gamma-Amino-gamma-cyanobutanoate + 2 H2O <=> Glutamate + Ammonia (R01887, EC 3.5.5.1). Catalysed by nitrilase: A3862_15380.
- Pyruvate <=> (S)-Lactate. (S)-Lactate + 2 Ferricytochrome c <=> Pyruvate + 2 Ferrocytochrome c + 2 H+ (R00196, EC 1.1.2.3). Catalysed by L-lactate dehydrogenase (cytochrome): A3862_14395.
- Acetate <=> Acetyl adenylate. ATP + Acetate <=> Diphosphate + Acetyl adenylate (R00316, EC 6.2.1.1). Catalysed by acetyl-CoA synthetase: A3862_02700, A3862_12535.
- Acetyl adenylate <=> Acetyl-CoA. Acetyl adenylate + CoA <=> AMP + Acetyl-CoA (R00236, EC 6.2.1.1). Catalysed by acetyl-CoA synthetase: A3862_02700, A3862_12535.
- Acetaldehyde <=> Acetate. Acetaldehyde + NAD+ + H2O <=> Acetate + NADH + H+ (R00710, EC 1.2.1.3). Catalysed by aldehyde dehydrogenase (NAD+): A3862_07665.
- Acetaldehyde <=> Acetate. Acetaldehyde + NADP+ + H2O <=> Acetate + NADPH + H+ (R00711, EC 1.2.1.-). Catalysed by aldehyde dehydrogenase: A3862_01505.
- alpha-D-Ribose 1,2-cyclic phosphate 5-phosphate <=> D-Ribose 1,5-bisphosphate. alpha-D-Ribose 1,2-cyclic phosphate 5-phosphate + H2O <=> D-Ribose 1,5-bisphosphate (R10205, EC 3.1.4.55). Catalysed by phosphoribosyl 1,2-cyclic phosphate phosphodiesterase: A3862_23305.
- D-Ribose 1,5-bisphosphate <=> 5-Phospho-alpha-D-ribose 1-diphosphate. D-Ribose 1,5-bisphosphate + ATP <=> 5-Phospho-alpha-D-ribose 1-diphosphate + ADP (R06836, EC 2.7.4.23). Catalysed by ribose 1,5-bisphosphokinase: A3862_12215.
- Pyruvate <=> Acetyl-CoA. Pyruvate + CoA + NAD+ <=> Acetyl-CoA + CO2 + NADH + H+ (R00209, EC 1.2.1.104). Catalysed by pyruvate dehydrogenase E1 component subunit alpha: A3862_25635; dihydrolipoyl dehydrogenase: A3862_02640, A3862_12865, A3862_25610, A3862_25945; pyruvate dehydrogenase E2 component (dihydrolipoyllysine-residue acetyltransferase): A3862_02635, A3862_25615.
- Pyruvate <=> L-Cysteine. L-Cysteine + H2O <=> Hydrogen sulfide + Pyruvate + Ammonia (R00782, EC 4.4.1.13). Catalysed by cysteine-S-conjugate beta-lyase: A3862_19980.
- L-Cystine <=> Thiocysteine. L-Cystine + H2O <=> Pyruvate + Ammonia + Thiocysteine (R02408, EC 4.4.1.13). Catalysed by cysteine-S-conjugate beta-lyase: A3862_19980.
- Pyruvate <=> Mercaptopyruvate. Mercaptopyruvate + Thioredoxin <=> Hydrogen sulfide + Pyruvate + Thioredoxin disulfide (R03105, EC 2.8.1.2). Catalysed by thiosulfate/3-mercaptopyruvate sulfurtransferase: sseA (A3862_12450).
- Glycine + Glyoxylate <=> D-erythro-3-Hydroxyaspartate. D-erythro-3-Hydroxyaspartate <=> Glycine + Glyoxylate (R09718, EC 4.1.3.41). Catalysed by 3-hydroxy-D-aspartate aldolase: A3862_23150.
- Glyoxylate <=> Glycolate. Glycolate + NAD+ <=> Glyoxylate + NADH + H+ (R00717, EC 1.1.1.26, 1.1.1.29). Catalysed by glyoxylate reductase: A3862_18310; glycerate dehydrogenase: A3862_13140.
- 2-Oxoglutarate <=> Succinyl-CoA. 2-Oxoglutarate + CoA + NAD+ <=> Succinyl-CoA + CO2 + NADH + H+ (R08549, EC 1.2.1.105). Catalysed by 2-oxoglutarate dehydrogenase E1 component: A3862_25965; dihydrolipoyl dehydrogenase: A3862_02640, A3862_12865, A3862_25610, A3862_25945; 2-oxoglutarate dehydrogenase E2 component (dihydrolipoamide succinyltransferase): A3862_25955.
- D-Glutamate <=> D-Glutamine. D-Glutamine + H2O <=> D-Glutamate + Ammonia (R01579, EC 3.5.1.2). Catalysed by glutaminase: A3862_13800; phosphoribosylformylglycinamidine synthase subunit PurQ / glutaminase: A3862_09555.
- (3S)-Citramalyl-CoA <=> (S)-2-Methylmalate. Succinyl-CoA + (S)-2-Methylmalate <=> Succinate + (3S)-Citramalyl-CoA (R03154, EC 2.8.3.22). Catalysed by itaconate CoA-transferase: A3862_17525.
- 2-Methylpropanoyl-CoA <=> 2-Methylprop-2-enoyl-CoA. 2-Methylpropanoyl-CoA + Acceptor <=> 2-Methylprop-2-enoyl-CoA + Reduced acceptor (R02661, EC 1.3.8.7). Catalysed by acyl-CoA dehydrogenase: A3862_09140, A3862_17535.
- 2-Methylprop-2-enoyl-CoA <=> (S)-3-Hydroxyisobutyryl-CoA. 2-Methylprop-2-enoyl-CoA + H2O <=> (S)-3-Hydroxyisobutyryl-CoA (R04224, EC 4.2.1.17). Catalysed by enoyl-CoA hydratase: A3862_12530; 3-hydroxyacyl-CoA dehydrogenase / enoyl-CoA hydratase / 3-hydroxybutyryl-CoA epimerase: A3862_02210.
- (S)-Methylmalonate semialdehyde <=> Methylmalonate. (S)-Methylmalonate semialdehyde + NAD+ + H2O <=> Methylmalonate + NADH + H+ (R03869, EC 1.2.1.3). Catalysed by aldehyde dehydrogenase (NAD+): A3862_07665.
- 2-Phenylacetamide <=> Phenylacetic acid. 2-Phenylacetamide + H2O <=> Phenylacetic acid + Ammonia (R02540, EC 3.5.1.4). Catalysed by amidase: A3862_04095, A3862_26100.
- Itaconate <=> Itaconyl-CoA. Succinyl-CoA + Itaconate <=> Succinate + Itaconyl-CoA (R02407, EC 2.8.3.-). Catalysed by itaconate CoA-transferase: A3862_17525.
- GTP <=> Guanosine 3'-diphosphate 5'-triphosphate. ATP + GTP <=> AMP + Guanosine 3'-diphosphate 5'-triphosphate (R00429, EC 2.7.6.5). Catalysed by GTP diphosphokinase / guanosine-3',5'-bis(diphosphate) 3'-diphosphatase: A3862_21460.
- Guanosine 3',5'-bis(diphosphate) <=> GDP. Guanosine 3',5'-bis(diphosphate) + H2O <=> GDP + Diphosphate (R00336, EC 3.1.7.2). Catalysed by GTP diphosphokinase / guanosine-3',5'-bis(diphosphate) 3'-diphosphatase: A3862_21460.
- GTP <=> 3',5'-Cyclic GMP. GTP <=> 3',5'-Cyclic GMP + Diphosphate (R00434, EC 4.6.1.1). Catalysed by adenylate cyclase: A3862_01190, A3862_25645.
- Xanthosine 5'-phosphate <=> Xanthosine. Xanthosine 5'-phosphate + H2O <=> Xanthosine + Orthophosphate (R02719, EC 3.1.3.5). Catalysed by 5'/3'-nucleotidase: A3862_19385.
- dGTP <=> Deoxyguanosine. dGTP + H2O <=> Deoxyguanosine + Triphosphate (R01856, EC 3.1.5.1). Catalysed by dGTPase: A3862_17920.
- Deoxyguanosine <=> dGMP. dGMP + H2O <=> Deoxyguanosine + Orthophosphate (R01968, EC 3.1.3.5, 3.1.3.89). Catalysed by 5'/3'-nucleotidase: A3862_19385; 5'-nucleotidase: A3862_11465.
- Thiosulfate <=> Sulfite. Thiosulfate + Cyanide ion <=> Sulfite + Thiocyanate (R01931, EC 2.8.1.1). Catalysed by thiosulfate/3-mercaptopyruvate sulfurtransferase: sseA.
- ATP <=> 3',5'-Cyclic AMP. ATP <=> 3',5'-Cyclic AMP + Diphosphate (R00089, EC 4.6.1.1). Catalysed by adenylate cyclase: A3862_01190, A3862_25645.
- 3',5'-Cyclic AMP <=> AMP. 3',5'-Cyclic AMP + H2O <=> AMP (R00191, EC 3.1.4.53). Catalysed by 3',5'-cyclic-AMP phosphodiesterase: A3862_10240.
- dADP <=> dAMP. ATP + dAMP <=> ADP + dADP (R01547, EC 2.7.4.3). Catalysed by adenylate kinase: A3862_19810.
- dAMP <=> Deoxyadenosine. dAMP + H2O <=> Deoxyadenosine + Orthophosphate (R02088, EC 3.1.3.5, 3.1.3.89). Catalysed by 5'/3'-nucleotidase: A3862_19385; 5'-nucleotidase: A3862_11465.
- Hypoxanthine <=> Adenine. Adenine + H2O <=> Hypoxanthine + Ammonia (R01244, EC 3.5.4.2). Catalysed by adenine deaminase: A3862_17550.
- D-Fructose <=> D-Fructose 6-phosphate. ATP + D-Fructose <=> ADP + D-Fructose 6-phosphate (R00760, EC 2.7.1.4). Catalysed by fructokinase: A3862_20185.
- D-Fructose 1-phosphate <=> Glycerone phosphate. D-Fructose 1-phosphate <=> Glycerone phosphate + D-Glyceraldehyde (R02568, EC 4.1.2.13). Catalysed by fructose-bisphosphate aldolase, class I: A3862_25045.
- alpha-D-Glucose <=> beta-D-Glucose (R01602, EC 5.1.3.3). Catalysed by aldose 1-epimerase: A3862_10480.
- beta-D-Glucose <=> beta-D-Glucose 6-phosphate. ATP + beta-D-Glucose <=> ADP + beta-D-Glucose 6-phosphate (R01600, EC 2.7.1.2). Catalysed by glucokinase: A3862_03200.
- CMP <=> Cytidine. CMP + H2O <=> Cytidine + Orthophosphate (R00511, EC 3.1.3.5). Catalysed by 5'/3'-nucleotidase: A3862_19385.
- Cytidine <=> Uridine. Cytidine + H2O <=> Uridine + Ammonia (R01878, EC 3.5.4.5). Catalysed by cytidine deaminase: A3862_11815.
- dUDP <=> dUMP. ATP + dUMP <=> ADP + dUDP (R02098, EC 2.7.4.9). Catalysed by dTMP kinase: A3862_23330.
- D-Serine <=> Pyruvate. D-Serine <=> Pyruvate + Ammonia (R00221, EC 4.3.1.18). Catalysed by D-serine dehydratase: A3862_01120.
- L-Serine <=> 5,10-Methylenetetrahydromethanopterin. L-Serine + 5,6,7,8-Tetrahydromethanopterin <=> 5,10-Methylenetetrahydromethanopterin + Glycine + H2O (R09099, EC 2.1.2.1). Catalysed by glycine hydroxymethyltransferase: glyA.
- D-Glycerate <=> 2-Hydroxy-3-oxopropanoate. D-Glycerate + NAD+ <=> 2-Hydroxy-3-oxopropanoate + NADH + H+ (R01745, EC 1.1.1.60). Catalysed by 2-hydroxy-3-oxopropionate reductase: A3862_22010.
- D-Glycerate <=> 2-Hydroxy-3-oxopropanoate. D-Glycerate + NADP+ <=> 2-Hydroxy-3-oxopropanoate + NADPH + H+ (R01747, EC 1.1.1.60). Catalysed by 2-hydroxy-3-oxopropionate reductase: A3862_22010.
- N-Acetyl-D-glucosamine <=> N-Acetyl-alpha-D-glucosamine 1-phosphate. N-Acetyl-D-glucosamine + ATP <=> N-Acetyl-alpha-D-glucosamine 1-phosphate + ADP (R08968, EC 2.7.1.162, 2.7.1.-). Catalysed by N-acetylmuramate 1-kinase: A3862_08715.
- Chitobiose <=> N-Acetyl-D-glucosamine. Chitobiose + H2O <=> 2 N-Acetyl-D-glucosamine (R00022, EC 3.2.1.52). Catalysed by beta-N-acetylhexosaminidase: A3862_17940.
- Uroporphyrinogen I <=> Coproporphyrinogen I. Uroporphyrinogen I <=> Coproporphyrinogen I + 4 CO2 (R04972, EC 4.1.1.37). Catalysed by uroporphyrinogen decarboxylase: A3862_09920.
- Protoporphyrin <=> Magnesium protoporphyrin. ATP + Protoporphyrin + Magnesium cation + H2O <=> ADP + Orthophosphate + Magnesium protoporphyrin + 2 H+ (R03877, EC 6.6.1.1). Catalysed by magnesium chelatase subunit D: bchD (A3862_21755); magnesium chelatase subunit I: A3862_21750.
- UMP <=> Uridine. UMP + H2O <=> Uridine + Orthophosphate (R00963, EC 3.1.3.5). Catalysed by 5'/3'-nucleotidase: A3862_19385.
- Thiamin diphosphate <=> Thiamin triphosphate. Thiamin diphosphate + ADP <=> Thiamin triphosphate + AMP (R11319, EC 2.7.4.3). Catalysed by adenylate kinase: A3862_19810.
- 2-Polyprenyl-6-methoxy-1,4-benzoquinone <=> 2-Polyprenyl-3-methyl-6-methoxy-1,4-benzoquinone. 2-Polyprenyl-6-methoxy-1,4-benzoquinone + S-Adenosyl-L-methionine <=> 2-Polyprenyl-3-methyl-6-methoxy-1,4-benzoquinone + S-Adenosyl-L-homocysteine (R08774). Catalysed by demethylmenaquinone methyltransferase / 2-methoxy-6-polyprenyl-1,4-benzoquinol methylase: A3862_18395.
- Links Ubiquinol and Ubiquinone. 2 Ubiquinol + Oxygen + 4 H+ <=> 2 Ubiquinone + 2 H2O + 4 H+ (R11325, EC 7.1.1.7). Catalysed by cytochrome bd ubiquinol oxidase subunit II: A3862_07280.

This pathway is Metabolic pathways - Methylobacterium sp. XJLW.
KEGG pathway metx01100
